One subsystem of allOutput (diCenzo-GC/S_meliloti_pSymA_swapping), a genome-scale metabolic model of an organism or community that the file does not name: 4 reactions and 5 genes.
The model file names no subsystems; reactions are grouped by the subsystem or pathway that their identifiers have in BiGG, VMH, KEGG or MetaCyc, so a group may be only a fragment of its pathway.

- H+ + Malonyl-CoA ⇌ CO2 + Acetyl-CoA in the cytosol. Malonyl-CoA carboxy-lyase (EC 4.1.1.9), encoded by Annotation_Ak83.CDS.7990.
- CoA + NAD + 3-Oxopropanoate ⇌ NADH + CO2 + Acetyl-CoA in the cytosol. 3-Oxopropanoate:NAD+ oxidoreductase (decarboxylating, (EC 1.2.1.18, 1.2.1.27), encoded by Annotation_Ak83.CDS.11245.
- 3-Oxopropanoate + L-Alanine ⇌ Pyruvate + beta-Alanine in the cytosol. L-Alanine:3-oxopropanoate aminotransferase (EC 2.6.1.18), encoded by Annotation_Ak83.CDS.14094 or Annotation_Ak83.CDS.13259.
- ATP + beta-Alanine + Pantoate → PAN + PPi + AMP in the cytosol. Pantoate beta alanine ligase AMP forming (EC 6.3.2.1), encoded by Annotation_Ak83.CDS.12949.

Subsystem: beta-Alanine metabolism